Retinol metabolism in Bordetella bronchiseptica (strain MO149)
Subsystem of Path2Models BMID000000142298, a genome-scale metabolic model of Bordetella bronchiseptica (strain MO149). It holds 2 reactions and 1 gene.
The model assigns no subsystems; reactions are grouped by the KEGG pathway of their KEGG reaction, so a group may be only a fragment of its pathway. Arrows are two-way because the pipeline did not curate directions.

1. retinol:NAD+ oxidoreductase, EC 1.1.1.1, 1.1.1.105
   H(+) + NADH(2-) + retinal <=> all-trans-retinol + NAD(+)  (intracellular)
   Genes: BN115_4507

2. retinol: NADP+ oxidoreductase, EC 1.1.1.-, 1.1.1.105, 1.1.1.300
   H(+) + retinal + NADPH <=> all-trans-retinol + NADP(+)  (intracellular)
   Genes: BN115_4507